One subsystem of filtered-Reactions.tbl (DriesClose/Validation-PaRMMoSaHN), a genome-scale metabolic model of an organism or community that the file does not name: 38 reactions and 19 genes.

reaction | equation | compartment | EC | gene rule | PMID
ATP:D-glucose 6-phosphotransferase | D-Glucose + ATP => H+ + ADP + D-glucose-6-phosphate | cytosol | 2.7.1.1, 2.7.1.2 | KDHFCO_11945 | -
D-glucose-6-phosphate aldose-ketose-isomerase | D-glucose-6-phosphate <=> D-fructose-6-phosphate | cytosol | 5.3.1.9 | KDHFCO_12730 | -
D-Fructose 6-phosphate:D-glyceraldehyde-3-phosphate glycolaldehyde transferase | D-fructose-6-phosphate + Glyceraldehyde3-phosphate <=> D-Xylulose5-phosphate + D-Erythrose4-phosphate | cytosol | 2.2.1.1 | KDHFCO_04545 | -
D-Ribulose-5-phosphate 3-epimerase | D-Ribulose5-phosphate <=> D-Xylulose5-phosphate | cytosol | 5.1.3.1 | KDHFCO_11400 | -
Sedoheptulose-7-phosphate:D-glyceraldehyde-3-phosphate glycolaldehyde transferase | Glyceraldehyde3-phosphate + Sedoheptulose7-phosphate <=> ribose-5-phosphate + D-Xylulose5-phosphate | cytosol | 2.2.1.1 | KDHFCO_04545 | -
D-ribose-5-phosphate aldose-ketose-isomerase | ribose-5-phosphate <=> D-Ribulose5-phosphate | cytosol | 5.3.1.6 | KDHFCO_13065 | -
D-ribose-5-phosphate aldose-ketose-isomerase | alpha-D-Ribose 5-phosphate <=> D-Ribulose5-phosphate | cytosol | 5.3.1.6 | KDHFCO_13065 | -
sedoheptulose-7-phosphate:D-glyceraldehyde-3-phosphate glycolaldehydetransferase | ribose-5-phosphate + Aminofructose 6-phosphate <=> Sedoheptulose7-phosphate + Iminoerythrose 4-phosphate | cytosol | 2.2.1.1 | KDHFCO_04545 | -
sedoheptulose-7-phosphate:D-glyceraldehyde-3-phosphate glyceronetransferase | Glyceraldehyde3-phosphate + Sedoheptulose7-phosphate <=> D-fructose-6-phosphate + D-Erythrose4-phosphate | cytosol | 2.2.1.2 | - | -
beta-D-Glucose 6-phosphate ketol-isomerase | beta-D-Glucose 6-phosphate <=> D-fructose-6-phosphate | cytosol | 5.3.1.9 | KDHFCO_12730 | -
beta-D-Fructose 6-phosphate:D-glyceraldehyde-3-phosphate glycolaldehyde transferase | Glyceraldehyde3-phosphate + 6-O-phosphonato-beta-D-fructofuranose <=> D-Xylulose5-phosphate + D-Erythrose4-phosphate | cytosol | 2.2.1.1 | KDHFCO_04545 | -
D-xylulose-5-phosphate:thiamin diphosphate glycolaldehydetransferase | TPP + D-Xylulose5-phosphate <=> Glyceraldehyde3-phosphate + 2-(1,2-Dihydroxyethyl)-TPP | cytosol | 2.2.1.1 | KDHFCO_04545 | -
D-Glyceraldehyde-3-phosphate:NAD+ oxidoreductase(phosphorylating) | Phosphate + NAD + Glyceraldehyde3-phosphate <=> H+ + NADH + 1,3-Bisphospho-D-glycerate | cytosol | 1.2.1.12 | KDHFCO_02840 or KDHFCO_13210 | -
ATP:3-phospho-D-glycerate 1-phosphotransferase | ATP + 3-Phosphoglycerate <=> ADP + 1,3-Bisphospho-D-glycerate | cytosol | 2.7.2.3 | KDHFCO_01325 | -
Sedoheptulose-7-phosphate:D-glyceraldehyde-3-phosphate glycolaldehyde transferase | Glyceraldehyde3-phosphate + Sedoheptulose7-phosphate <=> D-Xylulose5-phosphate + alpha-D-Ribose 5-phosphate | cytosol | 2.2.1.1 | KDHFCO_04545 | -
sedoheptulose-7-phosphate:D-glyceraldehyde-3-phosphate glycolaldehydetransferase | Aminofructose 6-phosphate + alpha-D-Ribose 5-phosphate <=> Sedoheptulose7-phosphate + Iminoerythrose 4-phosphate | cytosol | 2.2.1.1 | KDHFCO_04545 | -
D-Sedoheptulose-7-phosphate:thiamin diphosphate glycolaldehydetransferase | TPP + Sedoheptulose7-phosphate <=> ribose-5-phosphate + 2-(1,2-Dihydroxyethyl)-TPP | cytosol | 2.2.1.1 | KDHFCO_04545 | -
D-Sedoheptulose-7-phosphate:thiamin diphosphate glycolaldehydetransferase | TPP + Sedoheptulose7-phosphate <=> 2-(1,2-Dihydroxyethyl)-TPP + alpha-D-Ribose 5-phosphate | cytosol | 2.2.1.1 | KDHFCO_04545 | -
alpha-D-Glucose 6-phosphate ketol-isomerase | D-glucose-6-phosphate <=> beta-D-Glucose 6-phosphate | cytosol | 5.3.1.9 | KDHFCO_12730 | -
ATP:acetate phosphotransferase | ATP + Acetate <=> ADP + Acetylphosphate | cytosol | 2.7.2.1 | KDHFCO_11885 or KDHFCO_11890 | -
2-phospho-D-glycerate hydro-lyase (phosphoenolpyruvate-forming) | 2-Phospho-D-glycerate <=> H2O + Phosphoenolpyruvate | cytosol | 4.2.1.11 | KDHFCO_01500 or KDHFCO_01505 or KDHFCO_03280 | -
ATP:pyruvate 2-O-phosphotransferase | H+ + ADP + Phosphoenolpyruvate => Pyruvate + ATP | cytosol | 2.7.1.40 | KDHFCO_05865 | -
(S)-Lactate:NAD+ oxidoreductase | NAD + L-Lactate <=> H+ + Pyruvate + NADH | cytosol | 1.1.1.27 | KDHFCO_02065 or KDHFCO_02475 or KDHFCO_05870 or KDHFCO_07460 | -
GTP:pyruvate 2-O-phosphotransferase | H+ + Phosphoenolpyruvate + GDP => Pyruvate + GTP | cytosol | 2.7.1.40 | KDHFCO_05865 | -
CTP:pyruvate 2-O-phosphotransferase | H+ + Phosphoenolpyruvate + CDP => Pyruvate + CTP | cytosol | 2.7.1.40 | KDHFCO_05865 | -
UTP:pyruvate 2-O-phosphotransferase | H+ + UDP + Phosphoenolpyruvate => Pyruvate + UTP | cytosol | 2.7.1.40 | KDHFCO_05865 | -
ITP:pyruvate 2-O-phosphotransferase | H+ + Phosphoenolpyruvate + IDP => Pyruvate + ITP | cytosol | 2.7.1.40 | KDHFCO_05865 | -
dATP:pyruvate 2-O-phosphotransferase | H+ + Phosphoenolpyruvate + dADP => Pyruvate + dATP | cytosol | 2.7.1.40 | KDHFCO_05865 | -
dGTP:pyruvate 2-O-phosphotransferase | H+ + Phosphoenolpyruvate + dGDP => Pyruvate + dGTP | cytosol | 2.7.1.40 | KDHFCO_05865 | -
NTP:pyruvate O2-phosphotransferase | H+ + Phosphoenolpyruvate + NDP => Pyruvate + NTP | cytosol | 2.7.1.40 | KDHFCO_05865 | -
2,3-bisphospho-D-glycerate 2-phosphohydrolase | H2O + DPG => Phosphate + 2 H+ + 3-Phosphoglycerate | cytosol | 5.4.2.11, 3.1.3.13 | KDHFCO_01880 | -
2-Phospho-D-glycerate 2,3-phosphomutase | 2-Phospho-D-glycerate <=> 3-Phosphoglycerate | cytosol | 5.4.2.11, 3.1.3.13 | KDHFCO_01880 | -
ATP:beta-D-glucose 6-phosphotransferase | beta-D-Glucose + ATP => H+ + ADP + beta-D-Glucose 6-phosphate | cytosol | 2.7.1.1, 2.7.1.2 | KDHFCO_11945 | -
3-Mercaptolactate:NAD+ oxidoreductase | NAD + 3-Mercaptolactate <=> H+ + NADH + Mercaptopyruvate | cytosol | 1.1.1.27 | KDHFCO_02065 or KDHFCO_02475 or KDHFCO_05870 or KDHFCO_07460 | -
3-Phospho-D-erythronate hydro-lyase | 3-Phospho-D-erythronate <=> H2O + Phosphoenol-4-deoxy-3-tetrulosonate | cytosol | 4.2.1.11 | KDHFCO_01500 or KDHFCO_01505 or KDHFCO_03280 | -
ATP:alpha-D-glucose 6-phosphotransferase | ATP + ALPHA-D-GLUCOSE => H+ + ADP + 6-O-phosphonato-alpha-D-glucopyranose | cytosol | 2.7.1.1, 2.7.1.2 | KDHFCO_11945 | -
alpha-D-Glucose 6-phosphate ketol-isomerase | 6-O-phosphonato-alpha-D-glucopyranose <=> 6-O-phosphonato-beta-D-fructofuranose | cytosol | 5.3.1.9 | KDHFCO_12730 | -
Ribulose Phosphate 3 Epimerase | L-ribulose-5-phosphate <=> L-Xylulose 5-phosphate | cytosol | 5.1.3.1 | KDHFCO_11400 | -

Genes: KDHFCO_05865, KDHFCO_11945, KDHFCO_11885, KDHFCO_11890, KDHFCO_01500, KDHFCO_01505, KDHFCO_03280, KDHFCO_02065, KDHFCO_02475, KDHFCO_05870, KDHFCO_07460, KDHFCO_12730, KDHFCO_13065, KDHFCO_02840, KDHFCO_13210, KDHFCO_04545, KDHFCO_01325, KDHFCO_01880, KDHFCO_11400

Subsystem: BIFIDOSHUNT2